Pathway: Biosynthesis of amino acids - Nicotiana sylvestris (wood tobacco)
KEGG pathway nsy01230
Organism: Nicotiana sylvestris (wood tobacco) (Eukaryotes > Plants > Eudicots > Nightshade family)
Projected from a reference pathway through KEGG orthologs, so not all of it need apply to this organism.
Class: Pathway map

This map presents a modular architecture of the biosynthesis pathways of twenty amino acids, which may be viewed as consisting of the core part and its extensions. The core part is the KEGG module for conversion of three-carbon compounds from glyceraldehyde-3P to pyruvate, together with the pathways around serine and glycine. This KEGG module is the most conserved one in the KEGG MODULE database and is found in almost all the completely sequenced genomes. The extensions are the pathways containing the reaction modules RM001, RM033, RM032, and RM002 for biosynthesis of branched-chain amino acids (left) and basic amino acids (bottom), and the pathways for biosynthesis of histidine and aromatic amino acids (top right). It is interesting to note that the so-called essential amino acids that cannot be synthesized in human and other organisms generally appear in these extensions. Furthermore, the bottom extension of basic amino acids appears to be most divergent containing multiple pathways for lysine biosynthesis and multiple gene sets for arginine biosynthesis.

Valine/isoleucine biosynthesis, pyruvate => valine / 2-oxobutanoate => isoleucine (module M00019, complete in this genome):
(1) Pyruvate => (S)-2-Acetolactate. (S)-2-Acetolactate + CO2 <=> 2 Pyruvate (R00226, EC 2.2.1.6). Catalysed by acetolactate synthase I/II/III large subunit: 104220509; acetolactate synthase I/III small subunit: 104231515, 104236392.
(2) (S)-2-Acetolactate <=> 3-Hydroxy-3-methyl-2-oxobutanoic acid (R05071, EC 1.1.1.86). Catalysed by ketol-acid reductoisomerase: 104217500, 104242379.
(3) 3-Hydroxy-3-methyl-2-oxobutanoic acid => (R)-2,3-Dihydroxy-3-methylbutanoate. (R)-2,3-Dihydroxy-3-methylbutanoate + NADP+ <=> 3-Hydroxy-3-methyl-2-oxobutanoic acid + NADPH + H+ (R04440, EC 1.1.1.86). Catalysed by ketol-acid reductoisomerase: 104217500, 104242379.
* Alternative to steps 2-3: (S)-2-Acetolactate => (R)-2,3-Dihydroxy-3-methylbutanoate. (R)-2,3-Dihydroxy-3-methylbutanoate + NADP+ <=> (S)-2-Acetolactate + NADPH + H+ (R04439, EC 1.1.1.86). Catalysed by ketol-acid reductoisomerase: 104217500, 104242379.
(4) (R)-2,3-Dihydroxy-3-methylbutanoate => 3-Methyl-2-oxobutanoic acid. (R)-2,3-Dihydroxy-3-methylbutanoate <=> 3-Methyl-2-oxobutanoic acid + H2O (R04441, EC 4.2.1.9). Catalysed by dihydroxy-acid dehydratase: 104249680.
(5) 3-Methyl-2-oxobutanoic acid <=> L-Valine. L-Valine + 2-Oxoglutarate <=> 3-Methyl-2-oxobutanoic acid + L-Glutamate (R01214, EC 2.6.1.42). Catalysed by branched-chain amino acid aminotransferase: 104211981, 104214635, 104223526, 104226109, 104246287, 104246445, 104247520.
(6) New starting compound: 2-Oxobutanoate => (S)-2-Aceto-2-hydroxybutanoate. Pyruvate + 2-Oxobutanoate <=> (S)-2-Aceto-2-hydroxybutanoate + CO2 (R08648, EC 2.2.1.6). Catalysed by acetolactate synthase I/II/III large subunit: 104220509; acetolactate synthase I/III small subunit: 104231515, 104236392.
(7) (S)-2-Aceto-2-hydroxybutanoate <=> (R)-3-Hydroxy-3-methyl-2-oxopentanoate (R05069, EC 1.1.1.86). Catalysed by ketol-acid reductoisomerase: 104217500, 104242379.
(8) (R)-3-Hydroxy-3-methyl-2-oxopentanoate => (R)-2,3-Dihydroxy-3-methylpentanoate. (R)-2,3-Dihydroxy-3-methylpentanoate + NADP+ <=> (R)-3-Hydroxy-3-methyl-2-oxopentanoate + NADPH + H+ (R05068, EC 1.1.1.86). Catalysed by ketol-acid reductoisomerase: 104217500, 104242379.
(9) (R)-2,3-Dihydroxy-3-methylpentanoate => (S)-3-Methyl-2-oxopentanoic acid. (R)-2,3-Dihydroxy-3-methylpentanoate <=> (S)-3-Methyl-2-oxopentanoic acid + H2O (R05070, EC 4.2.1.9). Catalysed by dihydroxy-acid dehydratase: 104249680.
(10) (S)-3-Methyl-2-oxopentanoic acid <=> L-Isoleucine. L-Isoleucine + 2-Oxoglutarate <=> (S)-3-Methyl-2-oxopentanoic acid + L-Glutamate (R02199, EC 2.6.1.42). Catalysed by branched-chain amino acid aminotransferase: 104211981, 104214635, 104223526, 104226109, 104246287, 104246445, 104247520.

Lysine biosynthesis, DAP aminotransferase pathway, aspartate => lysine (module M00527, complete in this genome):
(1) L-Aspartate => 4-Phospho-L-aspartate. ATP + L-Aspartate <=> ADP + 4-Phospho-L-aspartate (R00480, EC 2.7.2.4). Catalysed by aspartate kinase: 104230361; bifunctional aspartokinase / homoserine dehydrogenase 1: 104226285, 104249651.
(2) 4-Phospho-L-aspartate => L-Aspartate 4-semialdehyde. L-Aspartate 4-semialdehyde + Orthophosphate + NADP+ <=> 4-Phospho-L-aspartate + NADPH + H+ (R02291, EC 1.2.1.11). Catalysed by aspartate-semialdehyde dehydrogenase: 104230363.
(3) L-Aspartate 4-semialdehyde => (2S,4S)-4-Hydroxy-2,3,4,5-tetrahydrodipicolinate. L-Aspartate 4-semialdehyde + Pyruvate <=> (2S,4S)-4-Hydroxy-2,3,4,5-tetrahydrodipicolinate + H2O (R10147, EC 4.3.3.7). Catalysed by 4-hydroxy-tetrahydrodipicolinate synthase: 104221748.
(4) (2S,4S)-4-Hydroxy-2,3,4,5-tetrahydrodipicolinate => 2,3,4,5-Tetrahydrodipicolinate. 2,3,4,5-Tetrahydrodipicolinate + NAD+ + H2O <=> (2S,4S)-4-Hydroxy-2,3,4,5-tetrahydrodipicolinate + NADH + H+ (R04198, EC 1.17.1.8). Catalysed by 4-hydroxy-tetrahydrodipicolinate reductase: 104235167. Alternatively: 2,3,4,5-Tetrahydrodipicolinate + NADP+ + H2O <=> (2S,4S)-4-Hydroxy-2,3,4,5-tetrahydrodipicolinate + NADPH + H+ (R04199, EC 1.17.1.8). Catalysed by 4-hydroxy-tetrahydrodipicolinate reductase: 104235167.
(5) 2,3,4,5-Tetrahydrodipicolinate => LL-2,6-Diaminoheptanedioate. LL-2,6-Diaminoheptanedioate + 2-Oxoglutarate <=> 2,3,4,5-Tetrahydrodipicolinate + L-Glutamate + H2O (R07613, EC 2.6.1.83). Catalysed by LL-diaminopimelate aminotransferase: 104244396, 104245927.
(6) LL-2,6-Diaminoheptanedioate <=> meso-2,6-Diaminoheptanedioate (R02735, EC 5.1.1.7). Catalysed by diaminopimelate epimerase: 104224558, 104241385.
(7) meso-2,6-Diaminoheptanedioate => L-Lysine. meso-2,6-Diaminoheptanedioate <=> L-Lysine + CO2 (R00451, EC 4.1.1.20). Catalysed by diaminopimelate decarboxylase: 104226168.

Histidine biosynthesis, PRPP => histidine (module M00026, complete in this genome):
(1) 5-Phospho-alpha-D-ribose 1-diphosphate => 1-(5-Phospho-D-ribosyl)-ATP. 1-(5-Phospho-D-ribosyl)-ATP + Diphosphate <=> ATP + 5-Phospho-alpha-D-ribose 1-diphosphate (R01071, EC 2.4.2.17). Catalysed by ATP phosphoribosyltransferase: 104248750.
(2) 1-(5-Phospho-D-ribosyl)-ATP => Phosphoribosyl-AMP. 1-(5-Phospho-D-ribosyl)-ATP + H2O <=> Phosphoribosyl-AMP + Diphosphate (R04035, EC 3.6.1.31). Catalysed by phosphoribosyl-AMP cyclohydrolase / phosphoribosyl-ATP pyrophosphohydrolase: 104249529.
(3) Phosphoribosyl-AMP => 5-(5-Phospho-D-ribosylaminoformimino)-1-(5-phosphoribosyl)-imidazole-4-carboxamide. Phosphoribosyl-AMP + H2O <=> 5-(5-Phospho-D-ribosylaminoformimino)-1-(5-phosphoribosyl)-imidazole-4-carboxamide (R04037, EC 3.5.4.19). Catalysed by phosphoribosyl-AMP cyclohydrolase / phosphoribosyl-ATP pyrophosphohydrolase: 104249529.
(4) 5-(5-Phospho-D-ribosylaminoformimino)-1-(5-phosphoribosyl)-imidazole-4-carboxamide <=> N-(5'-Phospho-D-1'-ribulosylformimino)-5-amino-1-(5''-phospho-D-ribosyl)-4-imidazolecarboxamide (R04640, EC 5.3.1.16). Catalysed by phosphoribosylformimino-5-aminoimidazole carboxamide ribotide isomerase: 104232032.
(5) N-(5'-Phospho-D-1'-ribulosylformimino)-5-amino-1-(5''-phospho-D-ribosyl)-4-imidazolecarboxamide => D-erythro-1-(Imidazol-4-yl)glycerol 3-phosphate. N-(5'-Phospho-D-1'-ribulosylformimino)-5-amino-1-(5''-phospho-D-ribosyl)-4-imidazolecarboxamide + L-Glutamine <=> D-erythro-1-(Imidazol-4-yl)glycerol 3-phosphate + 1-(5'-Phosphoribosyl)-5-amino-4-imidazolecarboxamide + L-Glutamate (R04558, EC 4.3.2.10). Catalysed by imidazole glycerol-phosphate synthase: 104224117.
(6) D-erythro-1-(Imidazol-4-yl)glycerol 3-phosphate => 3-(Imidazol-4-yl)-2-oxopropyl phosphate. D-erythro-1-(Imidazol-4-yl)glycerol 3-phosphate <=> 3-(Imidazol-4-yl)-2-oxopropyl phosphate + H2O (R03457, EC 4.2.1.19). Catalysed by imidazoleglycerol-phosphate dehydratase: 104223645.
(7) 3-(Imidazol-4-yl)-2-oxopropyl phosphate => L-Histidinol phosphate. L-Histidinol phosphate + 2-Oxoglutarate <=> 3-(Imidazol-4-yl)-2-oxopropyl phosphate + L-Glutamate (R03243, EC 2.6.1.9). Catalysed by histidinol-phosphate aminotransferase: 104233209.
(8) L-Histidinol phosphate => L-Histidinol. L-Histidinol phosphate + H2O <=> L-Histidinol + Orthophosphate (R03013, EC 3.1.3.15). Catalysed by inositol-phosphate phosphatase / L-galactose 1-phosphate phosphatase / histidinol-phosphatase: 104216633, 104241226, 104244592.
(9) L-Histidinol => L-Histidinal. L-Histidinol + NAD+ <=> L-Histidinal + NADH + H+ (R03012, EC 1.1.1.23). Catalysed by histidinol dehydrogenase: 104244158, 104249467.
(10) L-Histidinal => L-Histidine. L-Histidinal + H2O + NAD+ <=> L-Histidine + NADH + H+ (R01163, EC 1.1.1.23). Catalysed by histidinol dehydrogenase: 104244158, 104249467.

Shikimate pathway, phosphoenolpyruvate + erythrose-4P => chorismate (module M00022, complete in this genome):
(1) Phosphoenolpyruvate + D-Erythrose 4-phosphate => 2-Dehydro-3-deoxy-D-arabino-heptonate 7-phosphate. Phosphoenolpyruvate + D-Erythrose 4-phosphate + H2O <=> 2-Dehydro-3-deoxy-D-arabino-heptonate 7-phosphate + Orthophosphate (R01826, EC 2.5.1.54). Catalysed by 3-deoxy-7-phosphoheptulonate synthase: 104212622, 104220563, 104240344, 104247604.
(2) 2-Dehydro-3-deoxy-D-arabino-heptonate 7-phosphate => 3-Dehydroquinate. 2-Dehydro-3-deoxy-D-arabino-heptonate 7-phosphate <=> 3-Dehydroquinate + Orthophosphate (R03083, EC 4.2.3.4). Catalysed by 3-dehydroquinate synthase: 104236824.
(3) 3-Dehydroquinate => 3-Dehydroshikimate. 3-Dehydroquinate <=> 3-Dehydroshikimate + H2O (R03084, EC 4.2.1.10). Catalysed by 3-dehydroquinate dehydratase / shikimate dehydrogenase: 104212098, 104221927, 104225443.
(4) 3-Dehydroshikimate => Shikimate. Shikimate + NADP+ <=> 3-Dehydroshikimate + NADPH + H+ (R02413, EC 1.1.1.25). Catalysed by 3-dehydroquinate dehydratase / shikimate dehydrogenase: 104212098, 104221927, 104225443.
(5) Shikimate => Shikimate 3-phosphate. ATP + Shikimate <=> ADP + Shikimate 3-phosphate (R02412, EC 2.7.1.71). Catalysed by shikimate kinase: 104214490.
(6) Shikimate 3-phosphate => 5-O-(1-Carboxyvinyl)-3-phosphoshikimate. Phosphoenolpyruvate + Shikimate 3-phosphate <=> Orthophosphate + 5-O-(1-Carboxyvinyl)-3-phosphoshikimate (R03460, EC 2.5.1.19). Catalysed by 3-phosphoshikimate 1-carboxyvinyltransferase: 104230045, 104247731.
(7) 5-O-(1-Carboxyvinyl)-3-phosphoshikimate => Chorismate. 5-O-(1-Carboxyvinyl)-3-phosphoshikimate <=> Chorismate + Orthophosphate (R01714, EC 4.2.3.5). Catalysed by chorismate synthase: 104231760.

Methionine biosynthesis, aspartate => homoserine => methionine (module M00017, complete in this genome):
(1) L-Aspartate => 4-Phospho-L-aspartate. Reaction R00480 (104230361, 104226285, 104249651), as in step 1 of module M00527.
(2) 4-Phospho-L-aspartate => L-Aspartate 4-semialdehyde. Reaction R02291 (104230363), as in step 2 of module M00527.
(3) L-Aspartate 4-semialdehyde => L-Homoserine. L-Homoserine + NAD+ <=> L-Aspartate 4-semialdehyde + NADH + H+ (R01773, EC 1.1.1.3). Catalysed by bifunctional aspartokinase / homoserine dehydrogenase 1: 104226285, 104249651. Alternatively: L-Homoserine + NADP+ <=> L-Aspartate 4-semialdehyde + NADPH + H+ (R01775, EC 1.1.1.3). Catalysed by bifunctional aspartokinase / homoserine dehydrogenase 1: 104226285, 104249651.
(4) L-Homoserine => O-Succinyl-L-homoserine. Reaction R01777. No gene is listed for this step.
(5) O-Succinyl-L-homoserine => L-Cystathionine. Reaction R03260. No gene is listed for this step.
(6) From the product of step 3: L-Homoserine => O-Phospho-L-homoserine. ATP + L-Homoserine <=> ADP + O-Phospho-L-homoserine (R01771, EC 2.7.1.39). Catalysed by homoserine kinase: 104215284, 104239639.
(7) O-Phospho-L-homoserine => L-Cystathionine. O-Phospho-L-homoserine + L-Cysteine <=> L-Cystathionine + Orthophosphate (R13363, EC 2.5.1.160). Catalysed by plant cystathionine gamma-synthase: 104225689, 104243701.
(8) L-Cystathionine => L-Homocysteine. L-Cystathionine + H2O <=> L-Homocysteine + Ammonia + Pyruvate (R01286, EC 4.4.1.13). Catalysed by cysteine-S-conjugate beta-lyase: 104225853, 104248617.
(9) L-Homocysteine => L-Methionine. 5-Methyltetrahydropteroyltri-L-glutamate + L-Homocysteine <=> Tetrahydropteroyltri-L-glutamate + L-Methionine (R04405, EC 2.1.1.14). Catalysed by 5-methyltetrahydropteroyltriglutamate--homocysteine methyltransferase: 104224931, 104237549, 104238725, 104249971.

Tryptophan biosynthesis, chorismate => tryptophan (module M00023, complete in this genome):
(1) Chorismate => Anthranilate. Chorismate + Ammonia <=> Anthranilate + Pyruvate + H2O (R00985, EC 4.1.3.27). Catalysed by anthranilate synthase component I: 104229392, 104248158; anthranilate synthase component II: 104241841. Alternatively: Chorismate + L-Glutamine <=> Anthranilate + Pyruvate + L-Glutamate (R00986, EC 4.1.3.27). Catalysed by anthranilate synthase component I: 104229392, 104248158; anthranilate synthase component II: 104241841.
(2) Anthranilate => N-(5-Phospho-D-ribosyl)anthranilate. N-(5-Phospho-D-ribosyl)anthranilate + Diphosphate <=> Anthranilate + 5-Phospho-alpha-D-ribose 1-diphosphate (R01073, EC 2.4.2.18). Catalysed by anthranilate phosphoribosyltransferase: 104214518, 104219645, 104226216, 104235710.
(3) N-(5-Phospho-D-ribosyl)anthranilate <=> 1-(2-Carboxyphenylamino)-1-deoxy-D-ribulose 5-phosphate (R03509, EC 5.3.1.24). Catalysed by phosphoribosylanthranilate isomerase: 104243628.
(4) 1-(2-Carboxyphenylamino)-1-deoxy-D-ribulose 5-phosphate => Indoleglycerol phosphate. 1-(2-Carboxyphenylamino)-1-deoxy-D-ribulose 5-phosphate <=> Indoleglycerol phosphate + CO2 + H2O (R03508, EC 4.1.1.48). Catalysed by indole-3-glycerol phosphate synthase: 104227038, 104242580.
(5) Indoleglycerol phosphate => L-Tryptophan. L-Serine + Indoleglycerol phosphate <=> L-Tryptophan + D-Glyceraldehyde 3-phosphate + H2O (R02722, EC 4.2.1.20). Catalysed by tryptophan synthase alpha chain: 104233197; tryptophan synthase beta chain: 104217575, 104230843, 104233555, 104239837, 138874766; tryptophan synthase beta chain: 104245062.

Ornithine biosynthesis, glutamate => ornithine (module M00028, complete in this genome):
(1) L-Glutamate => N-Acetyl-L-glutamate. Acetyl-CoA + L-Glutamate <=> CoA + N-Acetyl-L-glutamate (R00259, EC 2.3.1.1). Catalysed by glutamate N-acetyltransferase / amino-acid N-acetyltransferase: 104219972; amino-acid N-acetyltransferase: 104234187, 104246911.
(2) N-Acetyl-L-glutamate => N-Acetyl-L-glutamate 5-phosphate. ATP + N-Acetyl-L-glutamate <=> ADP + N-Acetyl-L-glutamate 5-phosphate (R02649, EC 2.7.2.8). Catalysed by acetylglutamate kinase: 104249575.
(3) N-Acetyl-L-glutamate 5-phosphate => N-Acetyl-L-glutamate 5-semialdehyde. N-Acetyl-L-glutamate 5-semialdehyde + Orthophosphate + NADP+ <=> N-Acetyl-L-glutamate 5-phosphate + NADPH + H+ (R03443, EC 1.2.1.38). Catalysed by N-acetyl-gamma-glutamyl-phosphate reductase: 104234135.
(4) N-Acetyl-L-glutamate 5-semialdehyde => N-Acetylornithine. N-Acetylornithine + 2-Oxoglutarate <=> N-Acetyl-L-glutamate 5-semialdehyde + L-Glutamate (R02283, EC 2.6.1.11). Catalysed by acetylornithine aminotransferase: 104246380.
(5) N-Acetylornithine => L-Ornithine. N-Acetylornithine + H2O <=> Acetate + L-Ornithine (R00669, EC 3.5.1.14, 3.5.1.16). Catalysed by acetylornithine deacetylase: 104236977; aminoacylase: 104224953, 104242920. Alternatively: N-Acetylornithine + L-Glutamate <=> L-Ornithine + N-Acetyl-L-glutamate (R02282, EC 2.3.1.35). Catalysed by glutamate N-acetyltransferase / amino-acid N-acetyltransferase: 104219972.

Glycolysis, core module involving three-carbon compounds (module M00002, complete in this genome):
(1) Glycerone phosphate <=> D-Glyceraldehyde 3-phosphate. D-Glyceraldehyde 3-phosphate <=> Glycerone phosphate (R01015, EC 5.3.1.1). Catalysed by triosephosphate isomerase (TIM): 104219874, 104224725, 104235952, 104240174.
(2) D-Glyceraldehyde 3-phosphate <=> 3-Phospho-D-glyceroyl phosphate. D-Glyceraldehyde 3-phosphate + Orthophosphate + NAD+ <=> 3-Phospho-D-glyceroyl phosphate + NADH + H+ (R01061, EC 1.2.1.12). Catalysed by glyceraldehyde 3-phosphate dehydrogenase (phosphorylating): 104217736, 104229411, 104235487, 104237332, 104239159.
(3) 3-Phospho-D-glyceroyl phosphate <=> 3-Phospho-D-glycerate. ATP + 3-Phospho-D-glycerate <=> ADP + 3-Phospho-D-glyceroyl phosphate (R01512, EC 2.7.2.3). Catalysed by phosphoglycerate kinase: 104215547, 104227335, 104238651, 104239560.
(4) 3-Phospho-D-glycerate <=> 2-Phospho-D-glycerate. 2-Phospho-D-glycerate <=> 3-Phospho-D-glycerate (R01518, EC 5.4.2.11, 5.4.2.12). Catalysed by 2,3-bisphosphoglycerate-dependent phosphoglycerate mutase: 104212864, 104214521, 138891294; 2,3-bisphosphoglycerate-independent phosphoglycerate mutase: 104217145; 2,3-bisphosphoglycerate-dependent phosphoglycerate mutase: 104230781, 104244360.
(5) 2-Phospho-D-glycerate <=> Phosphoenolpyruvate. 2-Phospho-D-glycerate <=> Phosphoenolpyruvate + H2O (R00658, EC 4.2.1.11). Catalysed by enolase 1/2/3: 104214137, 104215959, 104228059.
(6) Phosphoenolpyruvate => Pyruvate. ATP + Pyruvate <=> ADP + Phosphoenolpyruvate (R00200, EC 2.7.1.40). Catalysed by pyruvate kinase: 104210658, 104216056, 104218836, 104225052, 104233810, 104235091, 104235209, 104236308, 104239800, 104241242, 104242594, 104242815.

Pentose phosphate pathway, non-oxidative phase, fructose-6P => ribose-5P (module M00007, complete in this genome):
(1) D-Fructose 6-phosphate + D-Glyceraldehyde 3-phosphate <=> D-Erythrose 4-phosphate + D-Xylulose 5-phosphate (R01067, EC 2.2.1.1). Catalysed by transketolase: 104229284, 104230044, 104234556.
(2) D-Erythrose 4-phosphate + D-Fructose 6-phosphate <=> Sedoheptulose 7-phosphate + D-Glyceraldehyde 3-phosphate. Sedoheptulose 7-phosphate + D-Glyceraldehyde 3-phosphate <=> D-Erythrose 4-phosphate + D-Fructose 6-phosphate (R08575, EC 2.2.1.2). Catalysed by transaldolase: 104236438, 104239067.
(3) Sedoheptulose 7-phosphate + D-Glyceraldehyde 3-phosphate <=> D-Ribose 5-phosphate + D-Xylulose 5-phosphate (R01641, EC 2.2.1.1). Catalysed by transketolase: 104229284, 104230044, 104234556.
(4) D-Xylulose 5-phosphate <=> D-Ribulose 5-phosphate. D-Ribulose 5-phosphate <=> D-Xylulose 5-phosphate (R01529, EC 5.1.3.1). Catalysed by ribulose-phosphate 3-epimerase: 104224676, 104244652.
(5) D-Ribulose 5-phosphate <=> D-Ribose 5-phosphate. D-Ribose 5-phosphate <=> D-Ribulose 5-phosphate (R01056, EC 5.3.1.6). Catalysed by ribose 5-phosphate isomerase A: 104221680, 104221873, 104231662, 104239599.

Citrate cycle, first carbon oxidation, oxaloacetate => 2-oxoglutarate (module M00010, complete in this genome):
(1) Oxaloacetate + Acetyl-CoA => Citrate. Citrate + CoA <=> Acetyl-CoA + H2O + Oxaloacetate (R00351, EC 2.3.3.1). Catalysed by citrate synthase: 104228294, 104240548.
(2) Citrate => Isocitrate. Citrate <=> cis-Aconitate + H2O (R01325, EC 4.2.1.3). Catalysed by aconitate hydratase: 104219955, 104221546, 104235290. Then: Isocitrate <=> cis-Aconitate + H2O (R01900, EC 4.2.1.3). Catalysed by aconitate hydratase: 104219955, 104221546, 104235290. Alternatively: Citrate <=> Isocitrate (R01324, EC 4.2.1.3). Catalysed by aconitate hydratase: 104219955, 104221546, 104235290.
(3) Isocitrate => 2-Oxoglutarate. Isocitrate + NADP+ <=> Oxalosuccinate + NADPH + H+ (R01899, EC 1.1.1.42). Catalysed by isocitrate dehydrogenase: 104219254, 104226236, 104229811, 104233900. Then: Oxalosuccinate <=> 2-Oxoglutarate + CO2 (R00268, EC 1.1.1.42). Catalysed by isocitrate dehydrogenase: 104219254, 104226236, 104229811, 104233900. Alternatively: Isocitrate + NADP+ <=> 2-Oxoglutarate + CO2 + NADPH + H+ (R00267, EC 1.1.1.42). Catalysed by isocitrate dehydrogenase: 104219254, 104226236, 104229811, 104233900. Alternatively: Isocitrate + NAD+ <=> 2-Oxoglutarate + CO2 + NADH + H+ (R00709, EC 1.1.1.41). Catalysed by isocitrate dehydrogenase (NAD+): 104219458, 104229441, 104234078.

Phenylalanine biosynthesis, chorismate => arogenate => phenylalanine (module M00910, complete in this genome):
(1) Chorismate <=> Prephenate (R01715, EC 5.4.99.5). Catalysed by chorismate mutase: 104219497, 104222438.
(2) Prephenate => L-Arogenate. Oxaloacetate + L-Arogenate <=> L-Aspartate + Prephenate (R01731, EC 2.6.1.78). Catalysed by bifunctional aspartate aminotransferase and glutamate/aspartate-prephenate aminotransferase: 104225971. Alternatively: L-Arogenate + 2-Oxoglutarate <=> Prephenate + L-Glutamate (R07276, EC 2.6.1.79). Catalysed by bifunctional aspartate aminotransferase and glutamate/aspartate-prephenate aminotransferase: 104225971.
(3) L-Arogenate => L-Phenylalanine. L-Arogenate <=> L-Phenylalanine + H2O + CO2 (R00691, EC 4.2.1.51, 4.2.1.91). Catalysed by arogenate/prephenate dehydratase: 104211362, 104221811, 104228009, 104242078.

Serine biosynthesis, glycerate-3P => serine (module M00020, complete in this genome):
(1) 3-Phospho-D-glycerate <=> 3-Phosphonooxypyruvate. 3-Phospho-D-glycerate + NAD+ <=> 3-Phosphonooxypyruvate + NADH + H+ (R01513, EC 1.1.1.95). Catalysed by D-3-phosphoglycerate dehydrogenase / 2-oxoglutarate reductase: 104210880, 104213535, 104227399.
(2) 3-Phosphonooxypyruvate <=> O-Phospho-L-serine. O-Phospho-L-serine + 2-Oxoglutarate <=> 3-Phosphonooxypyruvate + L-Glutamate (R04173, EC 2.6.1.52). Catalysed by phosphoserine aminotransferase: 104239752.
(3) O-Phospho-L-serine => L-Serine. O-Phospho-L-serine + H2O <=> L-Serine + Orthophosphate (R00582, EC 3.1.3.3). Catalysed by phosphoserine phosphatase: 104225285.

Proline biosynthesis, glutamate => proline (module M00015, complete in this genome):
(1) L-Glutamate => L-Glutamyl 5-phosphate. ATP + L-Glutamate <=> ADP + L-Glutamyl 5-phosphate (R00239, EC 2.7.2.11). Catalysed by delta-1-pyrroline-5-carboxylate synthetase: 104212556, 104222627.
(2) L-Glutamyl 5-phosphate => L-Glutamate 5-semialdehyde. L-Glutamate 5-semialdehyde + Orthophosphate + NADP+ <=> L-Glutamyl 5-phosphate + NADPH + H+ (R03313, EC 1.2.1.41). Catalysed by delta-1-pyrroline-5-carboxylate synthetase: 104212556, 104222627.
(3) L-Glutamate 5-semialdehyde => (S)-1-Pyrroline-5-carboxylate. L-Glutamate 5-semialdehyde <=> (S)-1-Pyrroline-5-carboxylate + H2O (R03314). Non-enzymatic.
(4) (S)-1-Pyrroline-5-carboxylate => L-Proline. L-Proline + NADP+ <=> (S)-1-Pyrroline-5-carboxylate + NADPH + H+ (R01251, EC 1.5.1.2). Catalysed by pyrroline-5-carboxylate reductase: 104223920.

Arginine biosynthesis, ornithine => arginine (module M00844, complete in this genome):
(1) Carbamoyl phosphate + L-Ornithine => L-Citrulline. Carbamoyl phosphate + L-Ornithine <=> Orthophosphate + L-Citrulline (R01398, EC 2.1.3.3). Catalysed by ornithine carbamoyltransferase: 104211694, 104239786.
(2) L-Citrulline + L-Aspartate => N-(L-Arginino)succinate. ATP + L-Citrulline + L-Aspartate <=> AMP + Diphosphate + N-(L-Arginino)succinate (R01954, EC 6.3.4.5). Catalysed by argininosuccinate synthase: 104221286.
(3) N-(L-Arginino)succinate => L-Arginine + Fumarate. N-(L-Arginino)succinate <=> Fumarate + L-Arginine (R01086, EC 4.3.2.1). Catalysed by argininosuccinate lyase: 104242916.

Cysteine biosynthesis, serine => cysteine (module M00021, complete in this genome):
(1) L-Serine => O-Acetyl-L-serine. L-Serine + Acetyl-CoA <=> O-Acetyl-L-serine + CoA (R00586, EC 2.3.1.30). Catalysed by serine O-acetyltransferase: 104213953, 104215631, 104217336, 104239731.
(2) O-Acetyl-L-serine + Hydrogen sulfide => L-Cysteine. O-Acetyl-L-serine + Hydrogen sulfide <=> L-Cysteine + Acetate (R00897, EC 2.5.1.47). Catalysed by cysteine synthase: 104219371, 104224385, 104226698, 104232801; L-3-cyanoalanine synthase/ cysteine synthase: 104231967, 104243686.

Phenylalanine biosynthesis, chorismate => phenylpyruvate => phenylalanine (module M00024, partly present):
(1) Chorismate => Prephenate. Reaction R01715 (104219497, 104222438), as in step 1 of module M00910.
(2) Prephenate => Phenylpyruvate. Prephenate <=> Phenylpyruvate + H2O + CO2 (R01373, EC 4.2.1.51, 4.2.1.91). Catalysed by arogenate/prephenate dehydratase: 104211362, 104221811, 104228009, 104242078.
(3) Phenylpyruvate => L-Phenylalanine. L-Phenylalanine + 2-Oxoglutarate <=> Phenylpyruvate + L-Glutamate (R00694, EC 2.6.1.1, 2.6.1.9). Catalysed by aspartate aminotransferase, chloroplastic: 104237430; histidinol-phosphate aminotransferase: 104233209; aspartate aminotransferase, cytoplasmic: 104214381, 104231374; aspartate aminotransferase, mitochondrial: 104225333, 104248685; bifunctional aspartate aminotransferase and glutamate/aspartate-prephenate aminotransferase: 104225971.

Isoleucine biosynthesis, pyruvate => 2-oxobutanoate (module M00535, partly present):
(1) Pyruvate => (R)-2-Methylmalate. Reaction R07399. No gene is listed for this step.
(2) (R)-2-Methylmalate => 2-Methylmaleate. (R)-2-Methylmalate <=> 2-Methylmaleate + H2O (R03896, EC 4.2.1.35). Catalysed by 3-isopropylmalate/(R)-2-methylmalate dehydratase large subunit: 104212690, 104250131; 3-isopropylmalate/(R)-2-methylmalate dehydratase small subunit: 104219802.
(3) 2-Methylmaleate => D-erythro-3-Methylmalate. 2-Methylmaleate + H2O <=> D-erythro-3-Methylmalate (R03898, EC 4.2.1.35). Catalysed by 3-isopropylmalate/(R)-2-methylmalate dehydratase large subunit: 104212690, 104250131; 3-isopropylmalate/(R)-2-methylmalate dehydratase small subunit: 104219802.
(4) D-erythro-3-Methylmalate => 2-Oxobutanoate. 2-Oxobutanoate + CO2 + NADH + H+ <=> D-erythro-3-Methylmalate + NAD+ (R00994, EC 1.1.1.85). Catalysed by 3-isopropylmalate dehydrogenase: 104242144.

Further reactions:
* N-Acetyl-L-citrulline => L-Citrulline. N-Acetyl-L-citrulline + H2O <=> Acetate + L-Citrulline (R09107, EC 3.5.1.16). Catalysed by acetylornithine deacetylase: 104236977.
* L-Threonine => 2-Oxobutanoate. L-Threonine <=> 2-Oxobutanoate + Ammonia (R00996, EC 4.3.1.19). Catalysed by threonine dehydratase: 104224904, 104240800.
* L-Methionine => S-Adenosyl-L-methionine. Orthophosphate + Diphosphate + S-Adenosyl-L-methionine <=> ATP + L-Methionine + H2O (R00177, EC 2.5.1.6). Catalysed by S-adenosylmethionine synthetase: 104212951, 104217161, 104223225, 104240229, 104242281, 104242510, 104243505.
* L-Arginine => L-Ornithine + Urea. L-Arginine + H2O <=> L-Ornithine + Urea (R00551, EC 3.5.3.1). Catalysed by arginase: 104219302.
* O-Phospho-L-homoserine => L-Threonine. O-Phospho-L-homoserine + H2O <=> L-Threonine + Orthophosphate (R01466, EC 4.2.3.1). Catalysed by threonine synthase: 104233411, 104238227, 104249780.
* D-Fructose 6-phosphate <=> D-Fructose 1,6-bisphosphate. ATP + D-Fructose 6-phosphate <=> ADP + D-Fructose 1,6-bisphosphate (R00756, EC 2.7.1.11). Catalysed by 6-phosphofructokinase 1: 104210310, 104211414, 104215743, 104228585, 104233509, 104235867, 104249594.
* D-Fructose 1,6-bisphosphate <=> D-Glyceraldehyde 3-phosphate. D-Fructose 1,6-bisphosphate <=> Glycerone phosphate + D-Glyceraldehyde 3-phosphate (R01068, EC 4.1.2.13). Catalysed by fructose-bisphosphate aldolase, class I: 104213252, 104217906, 104224289, 104227610, 104228370, 104236811, 104238386, 104245697.
* 3-(4-Hydroxyphenyl)pyruvate => L-Tyrosine. L-Tyrosine + 2-Oxoglutarate <=> 3-(4-Hydroxyphenyl)pyruvate + L-Glutamate (R00734, EC 2.6.1.1, 2.6.1.9). Catalysed by aspartate aminotransferase, chloroplastic: 104237430; histidinol-phosphate aminotransferase: 104233209; aspartate aminotransferase, cytoplasmic: 104214381, 104231374; aspartate aminotransferase, mitochondrial: 104225333, 104248685; bifunctional aspartate aminotransferase and glutamate/aspartate-prephenate aminotransferase: 104225971.
* L-Arogenate => L-Tyrosine. L-Arogenate + NADP+ <=> L-Tyrosine + CO2 + NADPH + H+ (R00733, EC 1.3.1.78). Catalysed by arogenate dehydrogenase (NADP+), plant: 104211780, 104215149, 104244162.
* D-Ribose 5-phosphate => 5-Phospho-alpha-D-ribose 1-diphosphate. ATP + D-Ribose 5-phosphate <=> AMP + 5-Phospho-alpha-D-ribose 1-diphosphate (R01049, EC 2.7.6.1). Catalysed by ribose-phosphate pyrophosphokinase: 104222219, 104230802, 104233852.
* 3-Methyl-2-oxobutanoic acid => alpha-Isopropylmalate. alpha-Isopropylmalate + CoA <=> Acetyl-CoA + 3-Methyl-2-oxobutanoic acid + H2O (R01213, EC 2.3.3.13). Catalysed by 2-isopropylmalate synthase: 104219784, 104225991, 104246358.
* alpha-Isopropylmalate => (2R,3S)-3-Isopropylmalate. (2R,3S)-3-Isopropylmalate <=> alpha-Isopropylmalate (R10170, EC 4.2.1.33). Catalysed by 3-isopropylmalate/(R)-2-methylmalate dehydratase large subunit: 104212690, 104250131; 3-isopropylmalate/(R)-2-methylmalate dehydratase small subunit: 104219802.
* (2R,3S)-3-Isopropylmalate => 4-Methyl-2-oxopentanoate. (2R,3S)-3-Isopropylmalate + NAD+ <=> 4-Methyl-2-oxopentanoate + CO2 + NADH + H+ (R10052, EC 1.1.1.85). Catalysed by 3-isopropylmalate dehydrogenase: 104242144.
* L-Aspartate <=> Oxaloacetate. L-Aspartate + 2-Oxoglutarate <=> Oxaloacetate + L-Glutamate (R00355, EC 2.6.1.1). Catalysed by aspartate aminotransferase, chloroplastic: 104237430; aspartate aminotransferase, cytoplasmic: 104214381, 104231374; aspartate aminotransferase, mitochondrial: 104225333, 104248685.
* L-Aspartate => L-Asparagine. ATP + L-Aspartate + L-Glutamine + H2O <=> AMP + Diphosphate + L-Asparagine + L-Glutamate (R00578, EC 6.3.5.4). Catalysed by asparagine synthase (glutamine-hydrolysing): 104211620, 104217633, 104239273.
* L-Glutamate => L-Glutamine. ATP + L-Glutamate + Ammonia <=> ADP + Orthophosphate + L-Glutamine (R00253, EC 6.3.1.2). Catalysed by glutamine synthetase: 104222867, 104223804, 104234161, 104246795.
* L-Threonine <=> Glycine. L-Threonine <=> Glycine + Acetaldehyde (R00751, EC 4.1.2.48). Catalysed by threonine aldolase: 104242157, 104244585.
* Glycine <=> L-Serine. 5,10-Methylenetetrahydrofolate + Glycine + H2O <=> Tetrahydrofolate + L-Serine (R00945, EC 2.1.2.1). Catalysed by glycine hydroxymethyltransferase: 104217431, 104217513, 104226107, 104229323, 104235112, 104237522, 104242372, 104245485, 104246713.
* L-Serine => Pyruvate. L-Serine <=> Pyruvate + Ammonia (R00220, EC 4.3.1.19). Catalysed by threonine dehydratase: 104224904, 104240800.
* 2-Oxoglutarate <=> L-Glutamate. L-Alanine + 2-Oxoglutarate <=> Pyruvate + L-Glutamate (R00258, EC 2.6.1.2). Catalysed by alanine transaminase: 104232014, 104244390; glutamate--glyoxylate aminotransferase: 104212315, 104216677.
* (S)-1-Pyrroline-5-carboxylate => L-Proline. L-Proline + NAD+ <=> (S)-1-Pyrroline-5-carboxylate + NADH + H+ (R01248, EC 1.5.1.2). Catalysed by pyrroline-5-carboxylate reductase: 104223920.
* O-Phospho-L-serine => L-Cysteine. O-Phospho-L-serine + Hydrogen sulfide <=> L-Cysteine + Orthophosphate (R07274, EC 2.5.1.47). Catalysed by cysteine synthase: 104219371, 104224385, 104226698, 104232801.
* L-Histidinol => L-Histidine. L-Histidinol + 2 NAD+ + H2O <=> L-Histidine + 2 NADH + 2 H+ (R01158, EC 1.1.1.23). Catalysed by histidinol dehydrogenase: 104244158, 104249467.
* L-Leucine <=> 4-Methyl-2-oxopentanoate. L-Leucine + 2-Oxoglutarate <=> 4-Methyl-2-oxopentanoate + L-Glutamate (R01090, EC 2.6.1.42). Catalysed by branched-chain amino acid aminotransferase: 104211981, 104214635, 104223526, 104226109, 104246287, 104246445, 104247520.

Other genes on the map:
* 104244568: glutamate synthase 1 [NADH], chloroplastic isoform X1 [K00264; EC 1.4.1.14]

Modules complete in this genome:
* Lysine biosynthesis, DAP aminotransferase pathway, aspartate => lysine (M00527)
* Valine/isoleucine biosynthesis, pyruvate => valine / 2-oxobutanoate => isoleucine (M00019)
* Serine biosynthesis, glycerate-3P => serine (M00020)
* Cysteine biosynthesis, serine => cysteine (M00021)
* Shikimate pathway, phosphoenolpyruvate + erythrose-4P => chorismate (M00022)
* Tryptophan biosynthesis, chorismate => tryptophan (M00023)
* Histidine biosynthesis, PRPP => histidine (M00026)
* Ornithine biosynthesis, glutamate => ornithine (M00028)
* Tyrosine biosynthesis, chorismate => arogenate => tyrosine (M00040)
* Citrate cycle, first carbon oxidation, oxaloacetate => 2-oxoglutarate (M00010)
* Glycolysis, core module involving three-carbon compounds (M00002)
* PRPP biosynthesis, ribose-5P => PRPP (M00005)
* Pentose phosphate pathway, non-oxidative phase, fructose-6P => ribose-5P (M00007)
* Proline biosynthesis, glutamate => proline (M00015)
* Methionine biosynthesis, aspartate => homoserine => methionine (M00017)
* Threonine biosynthesis, aspartate => homoserine => threonine (M00018)
* Isoleucine biosynthesis, threonine => 2-oxobutanoate => isoleucine (M00570)
* Leucine biosynthesis, 2-oxoisovalerate => 2-oxoisocaproate (M00432)
* Arginine biosynthesis, ornithine => arginine (M00844)
* Phenylalanine biosynthesis, chorismate => arogenate => phenylalanine (M00910)
